A KEGG organism pathway
Organism: Campylobacter jejuni subsp. doylei 269.97 (Prokaryotes > Bacteria > Campylobacterota > Campylobacter) (part 3 of 5)
Derived from the reference map by orthology, which does not show that the pathway is active here.

Reaction sequence 40 (genes listed for only part of it)
  Alternative to steps 2-3: Pyruvate <=> Oxaloacetate. ATP + Pyruvate + HCO3- <=> ADP + Orthophosphate + Oxaloacetate (R00344, EC 6.4.1.1). Catalysed by pyruvate carboxylase subunit A: accC-1 (JJD26997_0745); pyruvate carboxylase subunit B: JJD26997_0881.
4) Oxaloacetate <=> (S)-Malate. Reaction R00342 (mdh), as in step 10 of reaction sequence 39.
5) (S)-Malate <=> Fumarate. Reaction R01082 (fumC), as in step 9 of reaction sequence 39.
6) Fumarate <=> Succinate. Reaction R02164 (frdA, frdB, frdC), as in step 8 of reaction sequence 39.
7) Succinate <=> Succinyl-CoA. Reaction R00405 (sucD, sucC), as in step 7 of reaction sequence 39.
8) Succinyl-CoA <=> 2-Oxoglutarate. Reaction R01197 (oorA, oorB, oorD, oorC), as in the alternative to steps 4-5 of reaction sequence 39.
9) 2-Oxoglutarate <=> Isocitrate. Reaction R00267 (icd), as in step 3 of reaction sequence 11.
10) Isocitrate <=> cis-Aconitate. Reaction R01900 (acnB), as in step 2 of reaction sequence 11.
11) cis-Aconitate <=> Citrate. Reaction R01325 (acnB), as in step 2 of reaction sequence 11.
12) Citrate <=> (3S)-Citryl-CoA. Reaction R01322. No gene is listed for this step.
13) (3S)-Citryl-CoA <=> Oxaloacetate + Acetyl-CoA. Reaction R00354. No gene is listed for this step.

Reaction sequence 41 (genes listed for only part of it)
1) 5-Phospho-alpha-D-ribose 1-diphosphate + L-Glutamine <=> 5-Phosphoribosylamine. 5-Phosphoribosylamine + Diphosphate + L-Glutamate <=> L-Glutamine + 5-Phospho-alpha-D-ribose 1-diphosphate + H2O (R01072, EC 2.4.2.14). Catalysed by amidophosphoribosyltransferase: purF (JJD26997_0206), JJD26997_0725.
2) 5-Phosphoribosylamine <=> 5'-Phosphoribosylglycinamide. ATP + 5-Phosphoribosylamine + Glycine <=> ADP + Orthophosphate + 5'-Phosphoribosylglycinamide (R04144, EC 6.3.4.13). Catalysed by phosphoribosylamine---glycine ligase: purD (JJD26997_0475).
3) 5'-Phosphoribosylglycinamide <=> 5'-Phosphoribosyl-N-formylglycinamide. 10-Formyltetrahydrofolate + 5'-Phosphoribosylglycinamide <=> Tetrahydrofolate + 5'-Phosphoribosyl-N-formylglycinamide (R04325, EC 2.1.2.2). Catalysed by phosphoribosylglycinamide formyltransferase 1: purN (JJD26997_0197).
4) 5'-Phosphoribosyl-N-formylglycinamide <=> 2-(Formamido)-N1-(5'-phosphoribosyl)acetamidine. ATP + 5'-Phosphoribosyl-N-formylglycinamide + L-Glutamine + H2O <=> ADP + Orthophosphate + 2-(Formamido)-N1-(5'-phosphoribosyl)acetamidine + L-Glutamate (R04463, EC 6.3.5.3). Catalysed by phosphoribosylformylglycinamidine synthase subunit PurS: purS (JJD26997_1418); phosphoribosylformylglycinamidine synthase subunit PurQ / glutaminase: purQ (JJD26997_1417); phosphoribosylformylglycinamidine synthase subunit PurL: purL (JJD26997_0826).
5) 2-(Formamido)-N1-(5'-phosphoribosyl)acetamidine <=> Aminoimidazole ribotide. ATP + 2-(Formamido)-N1-(5'-phosphoribosyl)acetamidine <=> ADP + Orthophosphate + Aminoimidazole ribotide (R04208, EC 6.3.3.1). Catalysed by phosphoribosylformylglycinamidine cyclo-ligase: purM (JJD26997_1881).
6) Aminoimidazole ribotide <=> 5-Carboxyamino-1-(5-phospho-D-ribosyl)imidazole. Reaction R07404. No gene is listed for this step.
7) 5-Carboxyamino-1-(5-phospho-D-ribosyl)imidazole <=> 1-(5-Phospho-D-ribosyl)-5-amino-4-imidazolecarboxylate (R07405, EC 5.4.99.18). Catalysed by 5-(carboxyamino)imidazole ribonucleotide mutase: purE (JJD26997_1304).
8) 1-(5-Phospho-D-ribosyl)-5-amino-4-imidazolecarboxylate <=> 1-(5'-Phosphoribosyl)-5-amino-4-(N-succinocarboxamide)-imidazole. ATP + 1-(5-Phospho-D-ribosyl)-5-amino-4-imidazolecarboxylate + L-Aspartate <=> ADP + Orthophosphate + 1-(5'-Phosphoribosyl)-5-amino-4-(N-succinocarboxamide)-imidazole (R04591, EC 6.3.2.6). Catalysed by phosphoribosylaminoimidazole-succinocarboxamide synthase: purC (JJD26997_1419).
9) 1-(5'-Phosphoribosyl)-5-amino-4-(N-succinocarboxamide)-imidazole <=> 1-(5'-Phosphoribosyl)-5-amino-4-imidazolecarboxamide. 1-(5'-Phosphoribosyl)-5-amino-4-(N-succinocarboxamide)-imidazole <=> Fumarate + 1-(5'-Phosphoribosyl)-5-amino-4-imidazolecarboxamide (R04559, EC 4.3.2.2). Catalysed by adenylosuccinate lyase: purB-1.
10) 1-(5'-Phosphoribosyl)-5-amino-4-imidazolecarboxamide <=> 1-(5'-Phosphoribosyl)-5-formamido-4-imidazolecarboxamide. 10-Formyltetrahydrofolate + 1-(5'-Phosphoribosyl)-5-amino-4-imidazolecarboxamide <=> Tetrahydrofolate + 1-(5'-Phosphoribosyl)-5-formamido-4-imidazolecarboxamide (R04560, EC 2.1.2.3). Catalysed by phosphoribosylaminoimidazolecarboxamide formyltransferase / IMP cyclohydrolase: purH (JJD26997_0828).
11) 1-(5'-Phosphoribosyl)-5-formamido-4-imidazolecarboxamide <=> IMP. IMP + H2O <=> 1-(5'-Phosphoribosyl)-5-formamido-4-imidazolecarboxamide (R01127, EC 3.5.4.10). Catalysed by phosphoribosylaminoimidazolecarboxamide formyltransferase / IMP cyclohydrolase: purH.

Reaction sequence 42 (genes listed for only part of it)
1) beta-D-Glucose 6-phosphate <=> D-Glucono-1,5-lactone 6-phosphate. Reaction R02736 (zwf), as in step 1 of reaction sequence 26. Alternatively: beta-D-Glucose 6-phosphate + NAD+ <=> D-Glucono-1,5-lactone 6-phosphate + NADH + H+ (R10907, EC 1.1.1.363). Catalysed by glucose-6-phosphate 1-dehydrogenase: zwf.
2) D-Glucono-1,5-lactone 6-phosphate <=> 6-Phospho-D-gluconate. Reaction R02035 (pgl), as in step 2 of reaction sequence 26.
3) 6-Phospho-D-gluconate <=> D-Ribulose 5-phosphate. Reaction R01528 or R10221. No gene is listed for this step.
4) D-Ribulose 5-phosphate <=> D-Xylulose 5-phosphate. Reaction R01529 (rpe), as in step 4 of reaction sequence 19.
5) From the product of step 3: D-Ribulose 5-phosphate <=> D-Ribose 5-phosphate. Reaction R01056 (rpiB), as in step 5 of reaction sequence 19.
6) D-Ribose 5-phosphate + D-Xylulose 5-phosphate <=> Sedoheptulose 7-phosphate + D-Glyceraldehyde 3-phosphate. Reaction R01641 (tkt), as in step 3 of reaction sequence 19.
7) Sedoheptulose 7-phosphate + D-Glyceraldehyde 3-phosphate <=> D-Erythrose 4-phosphate + D-Fructose 6-phosphate. Reaction R08575 (tal), as in step 2 of reaction sequence 19.
8) D-Erythrose 4-phosphate + D-Xylulose 5-phosphate <=> D-Fructose 6-phosphate + D-Glyceraldehyde 3-phosphate. Reaction R01067 (tkt), as in step 1 of reaction sequence 19.
9) D-Fructose 6-phosphate <=> alpha-D-Glucose 6-phosphate. alpha-D-Glucose 6-phosphate <=> D-Fructose 6-phosphate (R13199, EC 5.3.1.9). Catalysed by glucose-6-phosphate isomerase: pgi (JJD26997_1267), pgi (JJD26997_1887).
10) alpha-D-Glucose 6-phosphate <=> beta-D-Glucose 6-phosphate (R02739, EC 5.3.1.9). Catalysed by glucose-6-phosphate isomerase: pgi.

Reaction sequence 43 (genes listed for only part of it)
1) GTP <=> Formamidopyrimidine nucleoside triphosphate. Reaction R00428 (folE, JJD26997_1301), as in step 1 of reaction sequence 9.
2) Formamidopyrimidine nucleoside triphosphate <=> 2,5-Diaminopyrimidine nucleoside triphosphate. Reaction R05046 (folE, JJD26997_1301), as in step 2 of reaction sequence 9.
3) 2,5-Diaminopyrimidine nucleoside triphosphate <=> 2,5-Diamino-6-(5'-triphosphoryl-3',4'-trihydroxy-2'-oxopentyl)-amino-4-oxopyrimidine. Reaction R05048 (folE, JJD26997_1301), as in step 3 of reaction sequence 9.
4) 2,5-Diamino-6-(5'-triphosphoryl-3',4'-trihydroxy-2'-oxopentyl)-amino-4-oxopyrimidine <=> 7,8-Dihydroneopterin 3'-triphosphate. Reaction R04639 (folE, JJD26997_1301), as in step 4 of reaction sequence 9.
5) 7,8-Dihydroneopterin 3'-triphosphate <=> Dihydroneopterin phosphate. Reaction R04638. No gene is listed for this step.
6) Dihydroneopterin phosphate <=> 7,8-Dihydroneopterin. Reaction R04621. No gene is listed for this step.
7) 7,8-Dihydroneopterin <=> 6-(Hydroxymethyl)-7,8-dihydropterin. 7,8-Dihydroneopterin <=> Glycolaldehyde + 6-(Hydroxymethyl)-7,8-dihydropterin (R03504, EC 4.1.2.25). Catalysed by 7,8-dihydroneopterin aldolase/epimerase/oxygenase: JJD26997_1602.
8) 6-(Hydroxymethyl)-7,8-dihydropterin <=> 6-Hydroxymethyl-7,8-dihydropterin diphosphate. ATP + 6-(Hydroxymethyl)-7,8-dihydropterin <=> AMP + 6-Hydroxymethyl-7,8-dihydropterin diphosphate (R03503, EC 2.7.6.3). Catalysed by 2-amino-4-hydroxy-6-hydroxymethyldihydropteridine diphosphokinase: folK (JJD26997_0075).
9) From the product of step 7: 6-(Hydroxymethyl)-7,8-dihydropterin <=> Dihydropteroate. 6-(Hydroxymethyl)-7,8-dihydropterin + 4-Aminobenzoate <=> Dihydropteroate + H2O (R03066, EC 2.5.1.15). Catalysed by dihydropteroate synthase: folP (JJD26997_1084).
10) From the product of step 8: 6-Hydroxymethyl-7,8-dihydropterin diphosphate <=> Dihydropteroate. 6-Hydroxymethyl-7,8-dihydropterin diphosphate + 4-Aminobenzoate <=> Diphosphate + Dihydropteroate (R03067, EC 2.5.1.15). Catalysed by dihydropteroate synthase: folP.
11) Dihydropteroate <=> Dihydrofolate. ATP + Dihydropteroate + L-Glutamate <=> ADP + Orthophosphate + Dihydrofolate (R02237, EC 6.3.2.12, 6.3.2.17). Catalysed by dihydrofolate synthase / folylpolyglutamate synthase: folC (JJD26997_0635).
12) Dihydrofolate <=> Tetrahydrofolate. Reaction R00936 or R00939. No gene is listed for this step.

Reaction sequence 44 (genes listed for only part of it)
1) UDP-N-acetyl-alpha-D-glucosamine <=> UDP-3-O-(3-hydroxytetradecanoyl)-N-acetylglucosamine. (3R)-3-Hydroxytetradecanoyl-[acyl-carrier protein] + UDP-N-acetyl-alpha-D-glucosamine <=> Acyl-carrier protein + UDP-3-O-(3-hydroxytetradecanoyl)-N-acetylglucosamine (R04567, EC 2.3.1.129). Catalysed by UDP-N-acetylglucosamine acyltransferase: lpxA (JJD26997_1696).
2) UDP-3-O-(3-hydroxytetradecanoyl)-N-acetylglucosamine <=> UDP-3-O-(3-hydroxytetradecanoyl)-D-glucosamine. UDP-3-O-(3-hydroxytetradecanoyl)-N-acetylglucosamine + H2O <=> UDP-3-O-(3-hydroxytetradecanoyl)-D-glucosamine + Acetate (R04587, EC 3.5.1.108). Catalysed by UDP-3-O-[3-hydroxymyristoyl] N-acetylglucosamine deacetylase: lpxC (JJD26997_0145).
3) UDP-3-O-(3-hydroxytetradecanoyl)-D-glucosamine <=> UDP-2,3-bis(3-hydroxytetradecanoyl)glucosamine. UDP-3-O-(3-hydroxytetradecanoyl)-D-glucosamine + (3R)-3-Hydroxytetradecanoyl-[acyl-carrier protein] <=> UDP-2,3-bis(3-hydroxytetradecanoyl)glucosamine + Acyl-carrier protein (R04550, EC 2.3.1.191). Catalysed by UDP-3-O-[3-hydroxymyristoyl] glucosamine N-acyltransferase: lpxD (JJD26997_1093).
4) UDP-2,3-bis(3-hydroxytetradecanoyl)glucosamine <=> Lipid X. UDP-2,3-bis(3-hydroxytetradecanoyl)glucosamine + H2O <=> UMP + Lipid X (R04549, EC 3.6.1.54). Catalysed by UDP-2,3-diacylglucosamine hydrolase: JJD26997_1685.
5) UDP-2,3-bis(3-hydroxytetradecanoyl)glucosamine + Lipid X <=> Lipid A disaccharide. UDP-2,3-bis(3-hydroxytetradecanoyl)glucosamine + Lipid X <=> UDP + Lipid A disaccharide (R04606, EC 2.4.1.182). Catalysed by lipid-A-disaccharide synthase: lpxB (JJD26997_1683).
6) Lipid A disaccharide <=> 2,3,2'3'-Tetrakis(3-hydroxytetradecanoyl)-D-glucosaminyl-1,6-beta-D-glucosamine 1,4'-bisphosphate. ATP + Lipid A disaccharide <=> ADP + 2,3,2'3'-Tetrakis(3-hydroxytetradecanoyl)-D-glucosaminyl-1,6-beta-D-glucosamine 1,4'-bisphosphate (R04657, EC 2.7.1.130). Catalysed by tetraacyldisaccharide 4'-kinase: lpxK (JJD26997_1199).
7) 2,3,2'3'-Tetrakis(3-hydroxytetradecanoyl)-D-glucosaminyl-1,6-beta-D-glucosamine 1,4'-bisphosphate <=> 3-Deoxy-D-manno-octulosonyl-lipid IV(A). 2,3,2'3'-Tetrakis(3-hydroxytetradecanoyl)-D-glucosaminyl-1,6-beta-D-glucosamine 1,4'-bisphosphate + CMP-3-deoxy-D-manno-octulosonate <=> 3-Deoxy-D-manno-octulosonyl-lipid IV(A) + CMP (R04658, EC 2.4.99.12). Catalysed by 3-deoxy-D-manno-octulosonic-acid transferase: waaA (JJD26997_1299).
8) 3-Deoxy-D-manno-octulosonyl-lipid IV(A) <=> KDO2-lipid IVA. 3-Deoxy-D-manno-octulosonyl-lipid IV(A) + CMP-3-deoxy-D-manno-octulosonate <=> KDO2-lipid IVA + CMP (R05074, EC 2.4.99.13). Catalysed by 3-deoxy-D-manno-octulosonic-acid transferase: waaA.
9) KDO2-lipid IVA <=> Lauroyl-KDO2-lipid IV(A). Dodecanoyl-[acyl-carrier protein] + KDO2-lipid IVA <=> Lauroyl-KDO2-lipid IV(A) + Acyl-carrier protein (R05146, EC 2.3.1.241). Catalysed by Kdo2-lipid IVA lauroyltransferase/acyltransferase: waaM (JJD26997_0587).
10) Lauroyl-KDO2-lipid IV(A) <=> KDO2-lipid A. Reaction R05075. No gene is listed for this step.

Reaction sequence 45 (genes listed for only part of it)
1) D-Glyceraldehyde 3-phosphate + Pyruvate <=> 1-Deoxy-D-xylulose 5-phosphate. Pyruvate + D-Glyceraldehyde 3-phosphate <=> 1-Deoxy-D-xylulose 5-phosphate + CO2 (R05636, EC 2.2.1.7). Catalysed by 1-deoxy-D-xylulose-5-phosphate synthase: dxs (JJD26997_1642).
2) 1-Deoxy-D-xylulose 5-phosphate <=> 2-C-Methyl-D-erythritol 4-phosphate. 2-C-Methyl-D-erythritol 4-phosphate + NADP+ <=> 1-Deoxy-D-xylulose 5-phosphate + NADPH + H+ (R05688, EC 1.1.1.267). Catalysed by 1-deoxy-D-xylulose-5-phosphate reductoisomerase: dxr (JJD26997_0364).
3) 2-C-Methyl-D-erythritol 4-phosphate <=> 4-(Cytidine 5'-diphospho)-2-C-methyl-D-erythritol. 2-C-Methyl-D-erythritol 4-phosphate + CTP <=> 4-(Cytidine 5'-diphospho)-2-C-methyl-D-erythritol + Diphosphate (R05633, EC 2.7.7.60). Catalysed by 2-C-methyl-D-erythritol 4-phosphate cytidylyltransferase / 2-C-methyl-D-erythritol 2,4-cyclodiphosphate synthase: JJD26997_1961.
4) 4-(Cytidine 5'-diphospho)-2-C-methyl-D-erythritol <=> 2-Phospho-4-(cytidine 5'-diphospho)-2-C-methyl-D-erythritol. 4-(Cytidine 5'-diphospho)-2-C-methyl-D-erythritol + ATP <=> 2-Phospho-4-(cytidine 5'-diphospho)-2-C-methyl-D-erythritol + ADP (R05634, EC 2.7.1.148). Catalysed by 4-diphosphocytidyl-2-C-methyl-D-erythritol kinase: ispE (JJD26997_0618).
5) 2-Phospho-4-(cytidine 5'-diphospho)-2-C-methyl-D-erythritol <=> 2-C-Methyl-D-erythritol 2,4-cyclodiphosphate. 2-Phospho-4-(cytidine 5'-diphospho)-2-C-methyl-D-erythritol <=> 2-C-Methyl-D-erythritol 2,4-cyclodiphosphate + CMP (R05637, EC 4.6.1.12). Catalysed by 2-C-methyl-D-erythritol 4-phosphate cytidylyltransferase / 2-C-methyl-D-erythritol 2,4-cyclodiphosphate synthase: JJD26997_1961.
6) 2-C-Methyl-D-erythritol 2,4-cyclodiphosphate <=> 1-Hydroxy-2-methyl-2-butenyl 4-diphosphate. 2-C-Methyl-D-erythritol 2,4-cyclodiphosphate + 2 Reduced ferredoxin <=> 1-Hydroxy-2-methyl-2-butenyl 4-diphosphate + H2O + 2 Oxidized ferredoxin (R08689, EC 1.17.7.1). Catalysed by (E)-4-hydroxy-3-methylbut-2-enyl-diphosphate synthase: ispG (JJD26997_1321). Alternatively: 1-Hydroxy-2-methyl-2-butenyl 4-diphosphate + H2O + Oxidized flavodoxin <=> 2-C-Methyl-D-erythritol 2,4-cyclodiphosphate + Reduced flavodoxin (R10859, EC 1.17.7.3). Catalysed by (E)-4-hydroxy-3-methylbut-2-enyl-diphosphate synthase: ispG.
7) 1-Hydroxy-2-methyl-2-butenyl 4-diphosphate <=> Isopentenyl diphosphate. 1-Hydroxy-2-methyl-2-butenyl 4-diphosphate + 2 Reduced ferredoxin + 2 H+ <=> Isopentenyl diphosphate + 2 Oxidized ferredoxin + H2O (R05884, EC 1.17.7.4). Catalysed by 4-hydroxy-3-methylbut-2-en-1-yl diphosphate reductase: ispH (JJD26997_0919).
8) Isopentenyl diphosphate <=> Dimethylallyl diphosphate. Reaction R01123. No gene is listed for this step.

Reaction sequence 46 (genes listed for only part of it)
1) Sulfur-carrier protein <=> Adenylyl-[sulfur-carrier protein]. Sulfur-carrier protein + ATP <=> Adenylyl-[sulfur-carrier protein] + Diphosphate (R07459, EC 2.7.7.73). Catalysed by sulfur carrier protein ThiS adenylyltransferase: thiF (JJD26997_0735).
2) Adenylyl-[sulfur-carrier protein] <=> Thiocarboxy-[sulfur-carrier protein]. Reaction R07461. No gene is listed for this step.
3) New starting compound: L-Tyrosine <=> Iminoglycine. L-Tyrosine + S-Adenosyl-L-methionine + Reduced acceptor <=> Iminoglycine + 4-Cresol + 5'-Deoxyadenosine + L-Methionine + Acceptor (R10246, EC 4.1.99.19). Catalysed by 2-iminoacetate synthase: thiH (JJD26997_0737).
4) 1-Deoxy-D-xylulose 5-phosphate + Iminoglycine + Thiocarboxy-[sulfur-carrier protein] <=> 2-[(2R,5Z)-2-Carboxy-4-methylthiazol-5(2H)-ylidene]ethyl phosphate. 1-Deoxy-D-xylulose 5-phosphate + Iminoglycine + Thiocarboxy-[sulfur-carrier protein] <=> 2-[(2R,5Z)-2-Carboxy-4-methylthiazol-5(2H)-ylidene]ethyl phosphate + Sulfur-carrier protein + 2 H2O (R10247, EC 2.8.1.10). Catalysed by thiazole synthase: thiG (JJD26997_0736).
5) 2-[(2R,5Z)-2-Carboxy-4-methylthiazol-5(2H)-ylidene]ethyl phosphate <=> 2-(2-Carboxy-4-methylthiazol-5-yl)ethyl phosphate. Reaction R09977. No gene is listed for this step.
6) New starting compound: Aminoimidazole ribotide <=> 4-Amino-2-methyl-5-(phosphooxymethyl)pyrimidine. Aminoimidazole ribotide + S-Adenosyl-L-methionine <=> 4-Amino-2-methyl-5-(phosphooxymethyl)pyrimidine + 5'-Deoxyadenosine + L-Methionine + Formate + CO (R03472, EC 4.1.99.17). Catalysed by phosphomethylpyrimidine synthase: thiC (JJD26997_1485).
7) 4-Amino-2-methyl-5-(phosphooxymethyl)pyrimidine <=> 4-Amino-5-hydroxymethyl-2-methylpyrimidine diphosphate. ATP + 4-Amino-2-methyl-5-(phosphooxymethyl)pyrimidine <=> ADP + 4-Amino-5-hydroxymethyl-2-methylpyrimidine diphosphate (R04509, EC 2.7.4.7). Catalysed by hydroxymethylpyrimidine/phosphomethylpyrimidine kinase: thiD (JJD26997_0641).
8) 4-Amino-5-hydroxymethyl-2-methylpyrimidine diphosphate + 2-(2-Carboxy-4-methylthiazol-5-yl)ethyl phosphate <=> Thiamin monophosphate. 4-Amino-5-hydroxymethyl-2-methylpyrimidine diphosphate + 2-(2-Carboxy-4-methylthiazol-5-yl)ethyl phosphate <=> Thiamin monophosphate + Diphosphate + CO2 (R10712, EC 2.5.1.3). Catalysed by thiamine-phosphate pyrophosphorylase: JJD26997_0738.
9) Thiamin monophosphate <=> Thiamin diphosphate. ATP + Thiamin monophosphate <=> ADP + Thiamin diphosphate (R00617, EC 2.7.4.16). Catalysed by thiamine-monophosphate kinase: JJD26997_1793.

Reaction sequence 47 (genes listed for only part of it)
1) L-Aspartate <=> 4-Phospho-L-aspartate. Reaction R00480 (JJD26997_1087), as in step 1 of reaction sequence 4.
2) 4-Phospho-L-aspartate <=> L-Aspartate 4-semialdehyde. Reaction R02291 (asd), as in step 2 of reaction sequence 4.
3) L-Aspartate 4-semialdehyde <=> L-Homoserine. Reaction R01773 (hom), as in step 3 of reaction sequence 14. Alternatively: Reaction R01775 (hom), as in step 3 of reaction sequence 14.
4) L-Homoserine <=> O-Succinyl-L-homoserine. Reaction R01777. No gene is listed for this step.
5) O-Succinyl-L-homoserine <=> L-Cystathionine. Reaction R03260. No gene is listed for this step.
6) From the product of step 3: L-Homoserine <=> O-Phospho-L-homoserine. Reaction R01771 (thrB), as in step 4 of reaction sequence 14.
7) O-Phospho-L-homoserine <=> L-Cystathionine. Reaction R13363. No gene is listed for this step.
8) L-Cystathionine <=> L-Homocysteine. L-Cystathionine + H2O <=> L-Homocysteine + Ammonia + Pyruvate (R01286, EC 4.4.1.13). Catalysed by cysteine-S-conjugate beta-lyase: metC (JJD26997_0259).
9) L-Homocysteine <=> L-Methionine. 5-Methyltetrahydropteroyltri-L-glutamate + L-Homocysteine <=> Tetrahydropteroyltri-L-glutamate + L-Methionine (R04405, EC 2.1.1.14). Catalysed by 5-methyltetrahydropteroyltriglutamate--homocysteine methyltransferase: metE (JJD26997_0528).

Reaction sequence 48 (genes listed for only part of it)
1) GTP <=> 2,5-Diamino-6-(5-phospho-D-ribosylamino)pyrimidin-4(3H)-one. GTP + 4 H2O <=> Formate + 2,5-Diamino-6-(5-phospho-D-ribosylamino)pyrimidin-4(3H)-one + 2 Orthophosphate (R00425, EC 3.5.4.25). Catalysed by GTP cyclohydrolase II: ribA (JJD26997_0793); 3,4-dihydroxy 2-butanone 4-phosphate synthase / GTP cyclohydrolase II: ribB (JJD26997_1098).
2) 2,5-Diamino-6-(5-phospho-D-ribosylamino)pyrimidin-4(3H)-one <=> 5-Amino-6-(5'-phosphoribosylamino)uracil. Reaction R03459. No gene is listed for this step.
3) 5-Amino-6-(5'-phosphoribosylamino)uracil <=> 5-Amino-6-(5'-phospho-D-ribitylamino)uracil. Reaction R03458. No gene is listed for this step.
4) 5-Amino-6-(5'-phospho-D-ribitylamino)uracil <=> 5-Amino-6-(1-D-ribitylamino)uracil. Reaction R07280. No gene is listed for this step.
5) New starting compound: D-Ribulose 5-phosphate <=> L-3,4-Dihydroxybutan-2-one 4-phosphate. D-Ribulose 5-phosphate <=> L-3,4-Dihydroxybutan-2-one 4-phosphate + Formate (R07281, EC 4.1.99.12). Catalysed by 3,4-dihydroxy 2-butanone 4-phosphate synthase / GTP cyclohydrolase II: ribB.
6) 5-Amino-6-(1-D-ribitylamino)uracil + L-3,4-Dihydroxybutan-2-one 4-phosphate <=> 6,7-Dimethyl-8-(D-ribityl)lumazine. 5-Amino-6-(1-D-ribitylamino)uracil + L-3,4-Dihydroxybutan-2-one 4-phosphate <=> 6,7-Dimethyl-8-(D-ribityl)lumazine + 2 H2O + Orthophosphate (R04457, EC 2.5.1.78). Catalysed by 6,7-dimethyl-8-ribityllumazine synthase: ribH (JJD26997_1575).
7) 6,7-Dimethyl-8-(D-ribityl)lumazine <=> Riboflavin. 2 6,7-Dimethyl-8-(D-ribityl)lumazine <=> Riboflavin + 5-Amino-6-(1-D-ribitylamino)uracil (R00066, EC 2.5.1.9). Catalysed by riboflavin synthase: ribE (JJD26997_0512).
8) Riboflavin <=> FMN. ATP + Riboflavin <=> ADP + FMN (R00549, EC 2.7.1.26). Catalysed by riboflavin kinase / FMN adenylyltransferase: JJD26997_1080.
9) FMN <=> FAD. ATP + FMN <=> Diphosphate + FAD (R00161, EC 2.7.7.2). Catalysed by riboflavin kinase / FMN adenylyltransferase: JJD26997_1080.

Reaction sequence 49
1) L-Glutamine <=> Carbamoyl phosphate. 2 ATP + L-Glutamine + HCO3- + H2O <=> 2 ADP + Orthophosphate + L-Glutamate + Carbamoyl phosphate (R00575, EC 6.3.5.5). Catalysed by carbamoyl-phosphate synthase large subunit: carB (JJD26997_1692); carbamoyl-phosphate synthase small subunit: carA (JJD26997_1842).
2) Carbamoyl phosphate <=> N-Carbamoyl-L-aspartate. Carbamoyl phosphate + L-Aspartate <=> Orthophosphate + N-Carbamoyl-L-aspartate (R01397, EC 2.1.3.2). Catalysed by aspartate carbamoyltransferase catalytic subunit: pyrB (JJD26997_0624).
3) N-Carbamoyl-L-aspartate <=> (S)-Dihydroorotate. (S)-Dihydroorotate + H2O <=> N-Carbamoyl-L-aspartate (R01993, EC 3.5.2.3). Catalysed by dihydroorotase: JJD26997_0534, pyrC (JJD26997_1722).
4) (S)-Dihydroorotate <=> Orotate. (S)-Dihydroorotate + Quinone <=> Orotate + Hydroquinone (R01868, EC 1.3.5.2). Catalysed by dihydroorotate dehydrogenase: pyrD (JJD26997_1206).
5) Orotate + 5-Phospho-alpha-D-ribose 1-diphosphate <=> Orotidine 5'-phosphate. Orotidine 5'-phosphate + Diphosphate <=> Orotate + 5-Phospho-alpha-D-ribose 1-diphosphate (R01870, EC 2.4.2.10). Catalysed by orotate phosphoribosyltransferase: pyrE (JJD26997_0231).
6) Orotidine 5'-phosphate <=> UMP. Orotidine 5'-phosphate <=> UMP + CO2 (R00965, EC 4.1.1.23). Catalysed by orotidine-5'-phosphate decarboxylase: pyrF (JJD26997_1577).

Reaction sequence 50 (genes listed for only part of it)
1) L-Glutamate <=> N-Acetyl-L-glutamate. Acetyl-CoA + L-Glutamate <=> CoA + N-Acetyl-L-glutamate (R00259, EC 2.3.1.1). Catalysed by N-acetylglutamate synthase: JJD26997_0223.
2) N-Acetyl-L-glutamate <=> N-Acetyl-L-glutamate 5-phosphate. ATP + N-Acetyl-L-glutamate <=> ADP + N-Acetyl-L-glutamate 5-phosphate (R02649, EC 2.7.2.8). Catalysed by acetylglutamate kinase: argB (JJD26997_0224).
3) N-Acetyl-L-glutamate 5-phosphate <=> N-Acetyl-L-glutamate 5-semialdehyde. N-Acetyl-L-glutamate 5-semialdehyde + Orthophosphate + NADP+ <=> N-Acetyl-L-glutamate 5-phosphate + NADPH + H+ (R03443, EC 1.2.1.38). Catalysed by N-acetyl-gamma-glutamyl-phosphate reductase: argC (JJD26997_0222).
4) N-Acetyl-L-glutamate 5-semialdehyde <=> N-Acetylornithine. N-Acetylornithine + 2-Oxoglutarate <=> N-Acetyl-L-glutamate 5-semialdehyde + L-Glutamate (R02283, EC 2.6.1.11). Catalysed by acetylornithine/N-succinyldiaminopimelate aminotransferase: argD.
5) N-Acetylornithine + Carbamoyl phosphate <=> N-Acetyl-L-citrulline. Reaction R07245. No gene is listed for this step.
6) N-Acetyl-L-citrulline <=> L-Citrulline. Reaction R09107. No gene is listed for this step.
7) L-Citrulline + L-Aspartate <=> N-(L-Arginino)succinate. Reaction R01954 (argG), as in step 2 of reaction sequence 33.
8) N-(L-Arginino)succinate <=> L-Arginine + Fumarate. Reaction R01086 (argH), as in step 3 of reaction sequence 33.

Reaction sequence 51 (genes listed for only part of it)
1) UDP <=> dUDP. Reaction R02018 (nrdA, nrdB), as in step 7 of reaction sequence 7.
2) dUDP <=> dUTP. Reaction R02331 (ndk), as in step 8 of reaction sequence 7.
3) dUTP <=> dUMP. Reaction R02100. No gene is listed for this step.
4) dUMP <=> dTMP. 5,10-Methylenetetrahydrofolate + dUMP + NADPH + H+ <=> Tetrahydrofolate + dTMP + NADP+ (R06613, EC 2.1.1.148). Catalysed by thymidylate synthase (FAD): thyX (JJD26997_0028).
5) dTMP <=> dTDP. ATP + dTMP <=> ADP + dTDP (R02094, EC 2.7.4.9). Catalysed by dTMP kinase: tmk (JJD26997_1246).
6) dTDP <=> dTTP. ATP + dTDP <=> ADP + dTTP (R02093, EC 2.7.4.6). Catalysed by nucleoside-diphosphate kinase: ndk.

Reaction sequence 52 (genes listed for only part of it)
1) L-Valine <=> 3-Methyl-2-oxobutanoic acid. Reaction R01214 (ilvE), as in step 5 of reaction sequence 2.
2) 3-Methyl-2-oxobutanoic acid <=> 2-Dehydropantoate. 5,10-Methylenetetrahydrofolate + 3-Methyl-2-oxobutanoic acid + H2O <=> Tetrahydrofolate + 2-Dehydropantoate (R01226, EC 2.1.2.11). Catalysed by 3-methyl-2-oxobutanoate hydroxymethyltransferase: panB (JJD26997_1666).
3) 2-Dehydropantoate <=> (R)-Pantoate. Reaction R02472. No gene is listed for this step.
4) New starting compound: L-Aspartate <=> beta-Alanine. L-Aspartate <=> beta-Alanine + CO2 (R00489, EC 4.1.1.11). Catalysed by aspartate 1-decarboxylase: panD (JJD26997_1668).
5) (R)-Pantoate + beta-Alanine <=> Pantothenate. ATP + (R)-Pantoate + beta-Alanine <=> AMP + Diphosphate + Pantothenate (R02473, EC 6.3.2.1). Catalysed by pantoate--beta-alanine ligase: panC (JJD26997_1667).

Reaction sequence 53 (genes listed for only part of it)
1) D-Erythrose 4-phosphate <=> 4-Phospho-D-erythronate. Reaction R01825. No gene is listed for this step.
2) 4-Phospho-D-erythronate <=> 2-Oxo-3-hydroxy-4-phosphobutanoate. Reaction R04210. No gene is listed for this step.
3) 2-Oxo-3-hydroxy-4-phosphobutanoate <=> O-Phospho-4-hydroxy-L-threonine. O-Phospho-4-hydroxy-L-threonine + 2-Oxoglutarate <=> 2-Oxo-3-hydroxy-4-phosphobutanoate + L-Glutamate (R05085, EC 2.6.1.52). Catalysed by phosphoserine aminotransferase: serC.
4) O-Phospho-4-hydroxy-L-threonine <=> 2-Amino-3-oxo-4-phosphonooxybutyrate. O-Phospho-4-hydroxy-L-threonine + NAD+ <=> 2-Amino-3-oxo-4-phosphonooxybutyrate + NADH + H+ (R05681, EC 1.1.1.262). Catalysed by 4-hydroxythreonine-4-phosphate dehydrogenase: pdxA (JJD26997_0486).
5) 2-Amino-3-oxo-4-phosphonooxybutyrate <=> 3-Amino-2-oxopropyl phosphate. 2-Amino-3-oxo-4-phosphonooxybutyrate <=> 3-Amino-2-oxopropyl phosphate + CO2 (R07406, EC 1.1.1.262). Catalysed by 4-hydroxythreonine-4-phosphate dehydrogenase: pdxA.
6) 3-Amino-2-oxopropyl phosphate <=> Pyridoxine phosphate. 3-Amino-2-oxopropyl phosphate + 1-Deoxy-D-xylulose 5-phosphate <=> Pyridoxine phosphate + Orthophosphate + 2 H2O (R05838, EC 2.6.99.2). Catalysed by pyridoxine 5-phosphate synthase: pdxJ (JJD26997_0487).
7) Pyridoxine phosphate <=> Pyridoxal phosphate. Reaction R00278. No gene is listed for this step.

Reaction sequence 54 (genes listed for only part of it)
1) AMP <=> IMP. Reaction R00181. No gene is listed for this step.
2) IMP <=> Inosine. IMP + H2O <=> Inosine + Orthophosphate (R01126, EC 3.1.3.5). Catalysed by 5'/3'-nucleotidase: surE (JJD26997_1670).
3) From the substrate of step 1: AMP <=> Adenosine. AMP + H2O <=> Adenosine + Orthophosphate (R00183, EC 3.1.3.5). Catalysed by 5'/3'-nucleotidase: surE.
4) Adenosine <=> Inosine. Adenosine + H2O <=> Inosine + Ammonia (R01560, EC 3.5.4.4). Catalysed by purine-nucleoside/S-methyl-5'-thioadenosine phosphorylase / adenosine deaminase: JJD26997_0513.
5) Inosine <=> Hypoxanthine. Inosine + Orthophosphate <=> Hypoxanthine + alpha-D-Ribose 1-phosphate (R01863, EC 2.4.2.1). Catalysed by purine-nucleoside/S-methyl-5'-thioadenosine phosphorylase / adenosine deaminase: JJD26997_0513.
6) Hypoxanthine <=> Xanthine. Reaction R01768 or R01769. No gene is listed for this step.
7) Xanthine <=> Urate. Reaction R02103 or R02107. No gene is listed for this step.

Reaction sequence 55
1) Chorismate <=> Prephenate (R01715, EC 5.4.99.5). Catalysed by chorismate mutase / prephenate dehydratase: pheA (JJD26997_1647).
2) Prephenate <=> 3-(4-Hydroxyphenyl)pyruvate. Prephenate + NAD+ <=> 3-(4-Hydroxyphenyl)pyruvate + CO2 + NADH + H+ (R01728, EC 1.3.1.12). Catalysed by prephenate dehydrogenase: tyrA (JJD26997_0143).
3) 3-(4-Hydroxyphenyl)pyruvate <=> L-Tyrosine. L-Tyrosine + 2-Oxoglutarate <=> 3-(4-Hydroxyphenyl)pyruvate + L-Glutamate (R00734, EC 2.6.1.1, 2.6.1.9). Catalysed by aspartate aminotransferase: JJD26997_1250; histidinol-phosphate aminotransferase: hisC.

Reaction sequence 56
1) Dimethylallyl diphosphate + Isopentenyl diphosphate <=> Geranyl diphosphate. Dimethylallyl diphosphate + Isopentenyl diphosphate <=> Diphosphate + Geranyl diphosphate (R01658, EC 2.5.1.1). Catalysed by geranylgeranyl diphosphate synthase, type II: ispA (JJD26997_2004).
2) Geranyl diphosphate + Isopentenyl diphosphate <=> trans,trans-Farnesyl diphosphate. Geranyl diphosphate + Isopentenyl diphosphate <=> Diphosphate + trans,trans-Farnesyl diphosphate (R02003, EC 2.5.1.10). Catalysed by geranylgeranyl diphosphate synthase, type II: ispA.
3) trans,trans-Farnesyl diphosphate + Isopentenyl diphosphate <=> Geranylgeranyl diphosphate. trans,trans-Farnesyl diphosphate + Isopentenyl diphosphate <=> Diphosphate + Geranylgeranyl diphosphate (R02061, EC 2.5.1.29). Catalysed by geranylgeranyl diphosphate synthase, type II: ispA.

Reaction sequence 57
1) Tetrahydrofolate <=> 5,10-Methylenetetrahydrofolate. 5,10-Methylenetetrahydrofolate + Glycine + H2O <=> Tetrahydrofolate + L-Serine (R00945, EC 2.1.2.1). Catalysed by glycine hydroxymethyltransferase: glyA (JJD26997_1555).
2) 5,10-Methylenetetrahydrofolate <=> 5,10-Methenyltetrahydrofolate. 5,10-Methylenetetrahydrofolate + NADP+ <=> 5,10-Methenyltetrahydrofolate + NADPH (R01220, EC 1.5.1.5). Catalysed by methylenetetrahydrofolate dehydrogenase (NADP+) / methenyltetrahydrofolate cyclohydrolase: folD (JJD26997_1004).

The pathway described above: Metabolic pathways - Campylobacter jejuni subsp. doylei 269.97
KEGG pathway cjd01100
